One subsystem of output_pathwaytools_sf301 (PaulineGHG/aucomana), a genome-scale metabolic model of an organism or community that the file does not name: 8 reactions and 8 genes.

1. acetylornithine delta-aminotransferase
   2-oxoglutarate + N-acetyl-L-ornithine ⇌ N-acetyl-L-glutamate 5-semialdehyde + L-glutamate  (cytosol)
   Genes: SF3378

2. N-acetyl-gamma-glutamylphosphate reductase
   N-acetyl-L-glutamate 5-semialdehyde + NADP+ + phosphate ⇌ H+ + N-acetylglutamyl-phosphate + NADPH  (cytosol)
   Genes: SF4035

3. acetylglutamate kinase
   N-acetyl-L-glutamate + ATP ⇌ N-acetylglutamyl-phosphate + ADP  (cytosol)
   Genes: SF4036

4. N-acetylglutamate synthase; amino acid acetyltransferase
   L-glutamate + acetyl-CoA ⇌ H+ + N-acetyl-L-glutamate + CoA  (cytosol)
   Genes: SF2829

5. carbamoyl-phosphate synthase large subunit
   2 ATP + hydrogencarbonate + L-glutamine + H2O → L-glutamate + carbamoyl phosphate + 2 ADP + phosphate + 2 H+  (cytosol)
   Genes: SF0030

6. acetylornithine deacetylase
   N-acetyl-L-citrulline + H2O → L-citrulline + acetate  (cytosol)
   Genes: SF4034

7. argininosuccinate synthetase
   L-aspartate + ATP + L-citrulline → H+ + L-arginino-succinate + diphosphate + AMP  (cytosol)
   Genes: SF3213

8. argininosuccinate lyase
   L-arginino-succinate ⇌ fumarate + L-arginine  (cytosol)
   Genes: SF4037

Subsystem: L-arginine biosynthesis III (via N-acetyl-L-citrulline)